One subsystem of Path2Models BMID000000141557, a genome-scale metabolic model of Coraliomargarita akajimensis (strain DSM 45221 / IAM 15411 / JCM 23193 / KCTC 12865): 16 reactions and 12 genes.
The model assigns no subsystems; reactions are grouped by the KEGG pathway of their KEGG reaction, so a group may be only a fragment of its pathway. Arrows are two-way because the pipeline did not curate directions.

1. Pyridoxamine-5'-phosphate:oxygen oxidoreductase (deaminating), EC 1.4.3.5
   H2O + pyridoxamine 5'-phosphate(1-) + dioxygen <-> NH4(+) + pyridoxal 5'-phosphate + hydrogen peroxide  (intracellular)
   Genes: Caka_1812 or MetaCyc_GI4D_1851_MONOMER

2. Pyridoxamine:oxygen oxidoreductase (deaminating), EC 1.4.3.5
   H2O + dioxygen + pyridoxaminium(1+) <-> NH4(+) + hydrogen peroxide + pyridoxal  (intracellular)
   Genes: Caka_1812

3. Pyridoxine:oxygen oxidoreductase (deaminating), EC 1.1.3.12, 1.4.3.5
   dioxygen + pyridoxine <-> hydrogen peroxide + pyridoxal  (intracellular)
   Genes: Caka_1812

4. Pyridoxine:NADP+ 4-oxidoreductase, EC 1.1.1.65
   H(+) + pyridoxal + NADPH <-> pyridoxine + NADP(+)  (intracellular)
   Genes: Caka_1812

5. ATP:pyridoxine 5'-phosphotransferase, EC 2.7.1.-, 2.7.1.35
   H(+) + pyridoxine 5'-phosphate(2-) + ADP <-> ATP + pyridoxine  (intracellular)

6. Pyridoxal:NAD+ 4-oxidoreductase, EC 1.1.1.107
   H(+) + NADH(2-) + 4-pyridoxolactone <-> pyridoxal + NAD(+)  (intracellular)
   Genes: MetaCyc_GI4D_1343_MONOMER

7. NAD-dependent threonine 4-phosphate dehydrogenase, EC 1.1.1.262
   2 H(+) + NADH(2-) + (2S)-2-amino-3-oxo-4-(phosphonatooxy)butanoate <-> 4-(phosphonooxy)-L-threonine + NAD(+)  (intracellular)
   Genes: Caka_0863 or MetaCyc_GI4D_871_MONOMER

8. 4-phospho-D-erythronate:NAD+ 2-oxidoreductase, EC 1.1.1.290
   H(+) + NADH(2-) + (R)-3-hydroxy-2-oxo-4-(phosphonatoooxy)butanoate <-> 4-O-phosphonato-D-erythronate(3-) + NAD(+)  (intracellular)
   Genes: MetaCyc_GI4D_2646_MONOMER

9. D-erythrose 4-phosphate:NAD+ oxidoreductase, EC 1.2.1.72
   H2O + D-erythrose 4-phosphate(2-) + NAD(+) <-> 2 H(+) + NADH(2-) + 4-O-phosphonato-D-erythronate(3-)  (intracellular)
   Genes: MetaCyc_GI4D_3047_MONOMER

10. O-Phospho-4-hydroxy-L-threonine phospho-lyase (adding water), EC 4.2.3.1
   H2O + 4-(phosphonooxy)-L-threonine <-> 4-hydroxy-L-threonine + phosphate  (intracellular)
   Genes: Caka_2607

11. O-Phospho-4-hydroxy-L-threonine:2-oxoglutarate aminotransferase, EC 2.6.1.52
   2-oxoglutarate + 4-(phosphonooxy)-L-threonine <-> (R)-3-hydroxy-2-oxo-4-(phosphonatoooxy)butanoate + L-glutamate  (intracellular)
   Genes: Caka_0904 or MetaCyc_GI4D_912_MONOMER

12. ATP:pyridoxal 5'-phosphotransferase, EC 2.7.1.35
   H(+) + pyridoxal 5'-phosphate + ADP <-> ATP + pyridoxal  (intracellular)

13. Pyridoxine 5-phosphate:oxygen oxidoreductase, EC 1.4.3.5
   dioxygen + pyridoxine 5'-phosphate(2-) <-> pyridoxal 5'-phosphate + hydrogen peroxide  (intracellular)
   Genes: Caka_1812 or MetaCyc_GI4D_1851_MONOMER

14. pyridoxine 5'-phosphate synthase, EC 2.6.99.2
   H(+) + 2 H2O + pyridoxine 5'-phosphate(2-) + phosphate <-> 3-ammonio-2-oxopropyl phosphate(1-) + 1-deoxy-D-xylulose 5-phosphate(2-)  (intracellular)
   Genes: Caka_1834 or MetaCyc_GI4D_1873_MONOMER

15. R07406, EC 1.1.1.262
   2 H(+) + (2S)-2-amino-3-oxo-4-(phosphonatooxy)butanoate <-> 3-ammonio-2-oxopropyl phosphate(1-) + CO(2)  (intracellular)

16. ATP:pyridoxal 5'-phosphotransferase, EC 2.7.1.35
   H(+) + pyridoxamine 5'-phosphate(1-) + ADP <-> ATP + pyridoxaminium(1+)  (intracellular)

Genes: Caka_1812, MetaCyc_GI4D_1851_MONOMER, Caka_2607, Caka_0863, MetaCyc_GI4D_871_MONOMER, Caka_0904, MetaCyc_GI4D_912_MONOMER, Caka_1834, MetaCyc_GI4D_1873_MONOMER, MetaCyc_GI4D_2646_MONOMER, MetaCyc_GI4D_3047_MONOMER, MetaCyc_GI4D_1343_MONOMER

Subsystem: Vitamin B6 metabolism